One subsystem of phaeogem Ectocarpus sp3 FEMALE, a genome-scale metabolic model of Ectocarpus: 5 reactions and 27 genes.

1. serotonin sulfotransferase
   serotonin + 3'-phosphoadenylyl-sulfate -> adenosine 3',5'-bisphosphate + serotonin O-sulfate + H+  (cytosol)
   Genes: (Ecto_sp3_F_contig2233_6750_1) or (Ecto_sp3_F_contig12220_1788_1) or (Ecto_sp3_F_contig14912_3476_1) or (Ecto_sp3_F_contig10900_814_1)

2. 5-Hydroxytryptamine:oxygen
   serotonin + dioxygen + H2O -> 5-hydroxyindole acetaldehyde + ammonium + hydrogen peroxide  (cytosol)
   Genes: Ecto_sp3_F_contig1787_5007_1

3. 5-Hydroxyindoleacetaldehyde:NAD+ oxidoreductase
   5-hydroxyindole acetaldehyde + NAD+ + H2O -> 5-hydroxyindole acetate + NADH + 2 H+  (cytosol)
   Genes: (Ecto_sp3_F_contig703_15122_1 and Ecto_sp3_F_contig37760_10385_1) or (Ecto_sp3_F_contig2093_6260_1) or (Ecto_sp3_F_contig619_14206_1) or (Ecto_sp3_F_contig8079_16257_1) or (Ecto_sp3_F_contig5584_13363_1) or (Ecto_sp3_F_contig705_15144_1) or (Ecto_sp3_F_contig7135_15231_1)

4. 5-hydroxytryptophol sulfotransferase
   5-hydroxytryptophol + 3'-phosphoadenylyl-sulfate -> adenosine 3',5'-bisphosphate + H+ + 5-hydroxytryptophol sulfate  (cytosol)
   Genes: (Ecto_sp3_F_contig2233_6750_1) or (Ecto_sp3_F_contig12220_1788_1) or (Ecto_sp3_F_contig14912_3476_1) or (Ecto_sp3_F_contig10900_814_1)

5. 5-hydroxytryptophol UDP-glucuronosyltransferase
   UDP-α-D-glucuronate + 5-hydroxytryptophol -> 5-hydroxytryptophol glucuronide + UDP + H+  (cytosol)
   Genes: (Ecto_sp3_F_contig9661_17750_1) or (Ecto_sp3_F_contig245_7393_1) or (Ecto_sp3_F_contig9649_17735_1) or (Ecto_sp3_F_contig9254_17392_1) or (Ecto_sp3_F_contig13252_2482_1) or (Ecto_sp3_F_contig20304_6041_1) or (Ecto_sp3_F_contig3740_10331_1) or (Ecto_sp3_F_contig5366_13041_1) or (Ecto_sp3_F_contig8128_16321_1) or (Ecto_sp3_F_contig6595_14651_1) or (Ecto_sp3_F_contig21739_6546_1) or (Ecto_sp3_F_contig4313_11319_1 and Ecto_sp3_F_contig18182_5165_1) or (Ecto_sp3_F_contig144_3189_1)

Genes: Ecto_sp3_F_contig2233_6750_1, Ecto_sp3_F_contig12220_1788_1, Ecto_sp3_F_contig14912_3476_1, Ecto_sp3_F_contig10900_814_1, Ecto_sp3_F_contig1787_5007_1, Ecto_sp3_F_contig703_15122_1, Ecto_sp3_F_contig37760_10385_1, Ecto_sp3_F_contig2093_6260_1, Ecto_sp3_F_contig619_14206_1, Ecto_sp3_F_contig8079_16257_1, Ecto_sp3_F_contig5584_13363_1, Ecto_sp3_F_contig705_15144_1, Ecto_sp3_F_contig7135_15231_1, Ecto_sp3_F_contig9661_17750_1, Ecto_sp3_F_contig245_7393_1, Ecto_sp3_F_contig9649_17735_1, Ecto_sp3_F_contig9254_17392_1, Ecto_sp3_F_contig13252_2482_1, Ecto_sp3_F_contig20304_6041_1, Ecto_sp3_F_contig3740_10331_1, Ecto_sp3_F_contig5366_13041_1, Ecto_sp3_F_contig8128_16321_1, Ecto_sp3_F_contig6595_14651_1, Ecto_sp3_F_contig21739_6546_1, Ecto_sp3_F_contig4313_11319_1, Ecto_sp3_F_contig18182_5165_1, Ecto_sp3_F_contig144_3189_1

Subsystem: serotonin degradation